Metabolic pathways - Edwardsiella sp. EA181011 (part 6 of 7)
KEGG pathway edw01100
Organism: Edwardsiella sp. EA181011 (Prokaryotes > Bacteria > Enterobacteria > Edwardsiella)
Projected from a reference pathway through KEGG orthologs, so not all of it need apply to this organism.
Only part of this genome's gene assignments is listed here.

Further reactions
* Dimethyl sulfide <=> Dimethyl sulfoxide. Dimethyl sulfide + Menaquinone + H2O <=> Dimethyl sulfoxide + Menaquinol (R09501, EC 1.8.5.3). Catalysed by anaerobic dimethyl sulfoxide reductase subunit A: QY76_09345.
* L-Methionine <=> L-Methionine S-oxide. L-Methionine + Thioredoxin disulfide + H2O <=> L-Methionine S-oxide + Thioredoxin (R02025, EC 1.8.4.14). Catalysed by L-methionine (R)-S-oxide reductase: QY76_11860.
* Cob(I)yrinate a,c diamide <=> Adenosyl cobyrinate a,c diamide. Cob(I)yrinate a,c diamide + ATP <=> Adenosyl cobyrinate a,c diamide + Triphosphate (R05220, EC 2.5.1.17). Catalysed by cob(I)alamin adenosyltransferase: QY76_12210.
* 1-(5'-Phosphoribosyl)-5-amino-4-imidazolecarboxamide <=> 5-Amino-4-imidazolecarboxyamide. 1-(5'-Phosphoribosyl)-5-amino-4-imidazolecarboxamide + Diphosphate <=> 5-Amino-4-imidazolecarboxyamide + 5-Phospho-alpha-D-ribose 1-diphosphate (R04378, EC 2.4.2.7). Catalysed by adenine phosphoribosyltransferase: QY76_15100.
* IMP <=> Inosine. ATP + Inosine <=> ADP + IMP (R01131, EC 2.7.1.73). Catalysed by inosine kinase: QY76_15065.
* Hypoxanthine <=> Adenine. Adenine + H2O <=> Hypoxanthine + Ammonia (R01244, EC 3.5.4.2). Catalysed by adenine deaminase: QY76_02810.
* Hypoxanthine <=> Deoxyinosine. Deoxyinosine + Orthophosphate <=> Hypoxanthine + 2-Deoxy-D-ribose 1-phosphate (R02748, EC 2.4.2.1). Catalysed by purine-nucleoside phosphorylase: QY76_06570, QY76_10225; purine-nucleoside phosphorylase: deoD.
* IMP <=> Hypoxanthine. IMP + Diphosphate <=> Hypoxanthine + 5-Phospho-alpha-D-ribose 1-diphosphate (R01132, EC 2.4.2.8). Catalysed by hypoxanthine phosphoribosyltransferase: QY76_16945.
* IMP <=> GMP. IMP + Ammonia + NADP+ <=> GMP + NADPH + H+ (R01134, EC 1.7.1.7). Catalysed by GMP reductase: QY76_17030.
* Dimethylallyl diphosphate <=> tRNA containing 6-isopentenyladenosine. Dimethylallyl diphosphate + tRNA adenine <=> Diphosphate + tRNA containing 6-isopentenyladenosine (R01122, EC 2.5.1.75). Catalysed by tRNA dimethylallyltransferase: miaA (QY76_01145).
* 3-Methyl-2-oxobutanoic acid <=> L-Valine. L-Valine + Pyruvate <=> 3-Methyl-2-oxobutanoic acid + L-Alanine (R01215, EC 2.6.1.66). Catalysed by valine--pyruvate aminotransferase: avtA (QY76_02725); alanine-synthesizing transaminase: QY76_08410.
* 2-Oxobutanoate <=> Propanoyl-CoA. 2-Oxobutanoate + CoA <=> Propanoyl-CoA + Formate (R06987, EC 2.3.1.54). Catalysed by formate C-acetyltransferase: QY76_09410, QY76_15700.
* D-Fructose <=> D-Fructose 6-phosphate. ATP + D-Fructose <=> ADP + D-Fructose 6-phosphate (R00760, EC 2.7.1.4). Catalysed by fructokinase: QY76_14870.
* D-Fructose 1-phosphate <=> Glycerone phosphate. D-Fructose 1-phosphate <=> Glycerone phosphate + D-Glyceraldehyde (R02568, EC 4.1.2.13). Catalysed by fructose-bisphosphate aldolase, class II: QY76_05555.
* D-Fructose 1-phosphate <=> D-Fructose 1,6-bisphosphate. ATP + D-Fructose 1-phosphate <=> ADP + D-Fructose 1,6-bisphosphate (R13203, EC 2.7.1.56). Catalysed by 1-phosphofructokinase: fruK (QY76_08835).
* D-Mannose <=> D-Mannose 6-phosphate. Protein N(pi)-phospho-L-histidine + D-Mannose <=> Protein histidine + D-Mannose 6-phosphate (R02630, EC 2.7.1.191). Catalysed by mannose PTS system EIIAB component: QY76_12155; mannose PTS system EIIC component: QY76_12160; mannose PTS system EIID component: QY76_12165.
* D-Fructose <=> D-Fructose 1-phosphate. Protein N(pi)-phospho-L-histidine + D-Fructose <=> Protein histidine + D-Fructose 1-phosphate (R03232, EC 2.7.1.202). Catalysed by fructose PTS system EIIBC or EIIC component: QY76_08840.
* alpha-D-Glucose <=> beta-D-Glucose (R01602, EC 5.1.3.3). Catalysed by aldose 1-epimerase: QY76_01360, galM, QY76_07790.
* beta-D-Glucose <=> beta-D-Glucose 6-phosphate. ATP + beta-D-Glucose <=> ADP + beta-D-Glucose 6-phosphate (R01600, EC 2.7.1.2). Catalysed by glucokinase: glk.
* alpha-D-Glucose 6-phosphate <=> alpha-D-Glucose. Protein N(pi)-phospho-L-histidine + D-Glucose <=> Protein histidine + alpha-D-Glucose 6-phosphate (R02738, EC 2.7.1.199). Catalysed by glucose PTS system EIICB or EIICBA component: QY76_09785; maltose/glucose PTS system EIICB component: QY76_06460.
* CTP <=> CMP. CTP + H2O <=> CMP + Diphosphate (R00515, EC 3.6.1.65, 3.6.1.9). Catalysed by nucleoside triphosphate diphosphatase: mazG; (d)CTP diphosphatase: QY76_12445.
* CMP <=> Cytosine. CMP + H2O <=> Cytosine + D-Ribose 5-phosphate (R00510, EC 3.2.2.10). Catalysed by pyrimidine/purine-5'-nucleotide nucleosidase: QY76_16690.
* CMP <=> Cytidine. CMP + H2O <=> Cytidine + Orthophosphate (R00511, EC 3.1.3.5). Catalysed by 5'-nucleotidase: QY76_07415; 5'/3'-nucleotidase: surE; 5'-nucleotidase / UDP-sugar diphosphatase: ushA.
* Cytidine <=> Uridine. Cytidine + H2O <=> Uridine + Ammonia (R01878, EC 3.5.4.5). Catalysed by cytidine deaminase: QY76_14395.
* Uridine <=> Uracil. Uridine + H2O <=> Uracil + D-Ribose (R01080, EC 3.2.2.3, 3.2.2.8). Catalysed by pyrimidine-specific ribonucleoside hydrolase: rihA (QY76_07305), rihA (QY76_07310).
* Uracil <=> Cytosine. Cytosine + H2O <=> Uracil + Ammonia (R00974, EC 3.5.4.1). Catalysed by cytosine/creatinine deaminase: QY76_04215.
* Cytidine <=> Cytosine. Cytidine + H2O <=> Cytosine + D-Ribose (R02137, EC 3.2.2.8). Catalysed by pyrimidine-specific ribonucleoside hydrolase: rihA.
* Cytidine <=> Cytosine. Cytidine + Orthophosphate <=> Cytosine + alpha-D-Ribose 1-phosphate (R02296, EC 2.4.2.2). Catalysed by purine/pyrimidine-nucleoside phosphorylase: QY76_14885.
* CMP <=> Cytidine. ATP + Cytidine <=> ADP + CMP (R00513, EC 2.7.1.48). Catalysed by uridine kinase: QY76_14305.
* CMP <=> Cytidine. UTP + Cytidine <=> UDP + CMP (R00516). Catalysed by uridine kinase: QY76_14305.
* CMP <=> Cytidine. GTP + Cytidine <=> GDP + CMP (R00517, EC 2.7.1.48). Catalysed by uridine kinase: QY76_14305.
* CMP <=> Cytidine. dATP + Cytidine <=> dADP + CMP (R01548). Catalysed by uridine kinase: QY76_14305.
* CMP <=> Cytidine. dGTP + Cytidine <=> dGDP + CMP (R02091). Catalysed by uridine kinase: QY76_14305.
* CMP <=> Cytidine. dCTP + Cytidine <=> dCDP + CMP (R02371). Catalysed by uridine kinase: QY76_14305.
* CMP <=> Cytidine. dUTP + Cytidine <=> dUDP + CMP (R02372). Catalysed by uridine kinase: QY76_14305.
* CDP <=> CMP. ATP + CMP <=> ADP + CDP (R00512, EC 2.7.4.25). Catalysed by CMP/dCMP kinase: QY76_09440.
* dCTP <=> dCMP. dCTP + H2O <=> dCMP + Diphosphate (R01668, EC 3.6.1.65). Catalysed by (d)CTP diphosphatase: QY76_12445.
* dCTP <=> dUTP. dCTP + H2O <=> dUTP + Ammonia (R02325, EC 3.5.4.13). Catalysed by dCTP deaminase: QY76_14295.
* dUDP <=> dUMP. ATP + dUMP <=> ADP + dUDP (R02098, EC 2.7.4.9). Catalysed by dTMP kinase: QY76_09770.
* dUTP <=> UTP. UTP + Formate <=> dUTP + CO2 + H2O (R11635, EC 1.1.98.6). Catalysed by ribonucleoside-triphosphate reductase (formate): QY76_00780.
* CTP <=> dCTP. CTP + Formate <=> dCTP + CO2 + H2O (R11636, EC 1.1.98.6). Catalysed by ribonucleoside-triphosphate reductase (formate): QY76_00780.
* D-Lysine <=> Cadaverine. D-Lysine <=> Cadaverine + CO2 (R12305, EC 4.1.1.116). Catalysed by D-ornithine/D-lysine decarboxylase: QY76_05080.
* D-Serine <=> Pyruvate. D-Serine <=> Pyruvate + Ammonia (R00221, EC 4.3.1.18). Catalysed by D-serine dehydratase: QY76_15960.
* L-Serine <=> Dehydroalanine. L-Serine <=> Dehydroalanine + H2O (R00590, EC 4.3.1.17). Catalysed by L-serine dehydratase: QY76_09085, QY76_11060.
* L-Serine <=> L-Cysteine. L-Serine + Hydrogen sulfide <=> L-Cysteine + H2O (R00891, EC 4.2.1.22). Catalysed by cystathionine beta-synthase: QY76_10590.
* L-Serine <=> 5,10-Methylenetetrahydromethanopterin. L-Serine + 5,6,7,8-Tetrahydromethanopterin <=> 5,10-Methylenetetrahydromethanopterin + Glycine + H2O (R09099, EC 2.1.2.1). Catalysed by glycine hydroxymethyltransferase: QY76_06245.
* Chitobiose <=> N-Acetyl-D-glucosamine. Chitobiose + H2O <=> 2 N-Acetyl-D-glucosamine (R00022, EC 3.2.1.52). Catalysed by hexosaminidase: QY76_07460.
* Uroporphyrinogen I <=> Coproporphyrinogen I. Uroporphyrinogen I <=> Coproporphyrinogen I + 4 CO2 (R04972, EC 4.1.1.37). Catalysed by uroporphyrinogen decarboxylase: hemE.
* Hydroxyproline <=> L-1-Pyrroline-3-hydroxy-5-carboxylate. Hydroxyproline + NAD+ <=> L-1-Pyrroline-3-hydroxy-5-carboxylate + NADH + H+ (R03291, EC 1.5.1.2). Catalysed by pyrroline-5-carboxylate reductase: QY76_03490.
* Hydroxyproline <=> L-1-Pyrroline-3-hydroxy-5-carboxylate. Hydroxyproline + NADP+ <=> L-1-Pyrroline-3-hydroxy-5-carboxylate + NADPH + H+ (R03293, EC 1.5.1.2). Catalysed by pyrroline-5-carboxylate reductase: QY76_03490.
* alpha-D-Ribose 1-phosphate <=> D-Ribose 5-phosphate (R01057, EC 5.4.2.2, 5.4.2.7). Catalysed by phosphoglucomutase: QY76_07490; phosphopentomutase: QY76_00460.
* UMP <=> UTP. UTP + H2O <=> UMP + Diphosphate (R00662, EC 3.6.1.9). Catalysed by nucleoside triphosphate diphosphatase: mazG.
* UMP <=> Uridine. UMP + H2O <=> Uridine + Orthophosphate (R00963, EC 3.1.3.5). Catalysed by 5'-nucleotidase: QY76_07415; 5'/3'-nucleotidase: surE; 5'-nucleotidase / UDP-sugar diphosphatase: ushA.
* UMP <=> Uracil. UMP + Diphosphate <=> Uracil + 5-Phospho-alpha-D-ribose 1-diphosphate (R00966, EC 2.4.2.9). Catalysed by uracil phosphoribosyltransferase: upp (QY76_14810).
* UMP <=> Uridine. UTP + Uridine <=> UDP + UMP (R00967). Catalysed by uridine kinase: QY76_14305.
* UMP <=> Uridine. GTP + Uridine <=> GDP + UMP (R00968, EC 2.7.1.48). Catalysed by uridine kinase: QY76_14305.
* UMP <=> Uridine. ITP + Uridine <=> IDP + UMP (R00970). Catalysed by uridine kinase: QY76_14305.
* UMP <=> Uridine. dGTP + Uridine <=> dGDP + UMP (R01880). Catalysed by uridine kinase: QY76_14305.
* UMP <=> Uridine. dTTP + Uridine <=> dTDP + UMP (R02097). Catalysed by uridine kinase: QY76_14305.
* UMP <=> Uridine. dCTP + Uridine <=> dCDP + UMP (R02327). Catalysed by uridine kinase: QY76_14305.
* UMP <=> Uridine. dUTP + Uridine <=> dUDP + UMP (R02332). Catalysed by uridine kinase: QY76_14305.
* UMP <=> Uracil. UMP + H2O <=> Uracil + D-Ribose 5-phosphate (R12955, EC 3.2.2.10). Catalysed by pyrimidine/purine-5'-nucleotide nucleosidase: QY76_16690.
* Riboflavin <=> FMN. FMN + H2O <=> Riboflavin + Orthophosphate (R00548, EC 3.1.3.102, 3.1.3.2). Catalysed by 4-phytase / acid phosphatase: QY76_13330; acid phosphatase (class B): aphA (QY76_03205); acid phosphatase (class A): QY76_13155; FMN hydrolase / 5-amino-6-(5-phospho-D-ribitylamino)uracil phosphatase: QY76_02215.
* Thiamin diphosphate <=> Thiamin monophosphate. Thiamin diphosphate + H2O <=> Thiamin monophosphate + Orthophosphate (R00615, EC 3.6.1.-). Catalysed by ribosome biogenesis GTPase / thiamine phosphate phosphatase: QY76_01200.
* Thiamin diphosphate <=> Thiamin triphosphate. Thiamin diphosphate + ADP <=> Thiamin triphosphate + AMP (R11319, EC 2.7.4.3). Catalysed by adenylate kinase: adk.
* Inositol 1-phosphate <=> myo-Inositol. Inositol 1-phosphate + H2O <=> myo-Inositol + Orthophosphate (R01185, EC 3.1.3.25). Catalysed by myo-inositol-1(or 4)-monophosphatase: QY76_06255.
* myo-Inositol <=> 2,4,6/3,5-Pentahydroxycyclohexanone. myo-Inositol + NAD+ <=> 2,4,6/3,5-Pentahydroxycyclohexanone + NADH + H+ (R01183, EC 1.1.1.18). Catalysed by myo-inositol 2-dehydrogenase / D-chiro-inositol 1-dehydrogenase: QY76_11805.
* 3D-3,5/4-Trihydroxycyclohexane-1,2-dione <=> 5-Deoxy-D-glucuronate. 3D-3,5/4-Trihydroxycyclohexane-1,2-dione + H2O <=> 5-Deoxy-D-glucuronate (R08603, EC 3.7.1.22). Catalysed by 3D-(3,5/4)-trihydroxycyclohexane-1,2-dione acylhydrolase (decyclizing): QY76_11810.
* Menaquinone <=> Menaquinol. Menaquinone + H+ + NADH <=> Menaquinol + NAD+ (R02964, EC 1.6.5.2). Catalysed by NAD(P)H dehydrogenase (quinone): QY76_08635.
* 2-Polyprenyl-6-methoxy-1,4-benzoquinone <=> 2-Polyprenyl-3-methyl-6-methoxy-1,4-benzoquinone. 2-Polyprenyl-6-methoxy-1,4-benzoquinone + S-Adenosyl-L-methionine <=> 2-Polyprenyl-3-methyl-6-methoxy-1,4-benzoquinone + S-Adenosyl-L-homocysteine (R08774). Catalysed by demethylmenaquinone methyltransferase / 2-methoxy-6-polyprenyl-1,4-benzoquinol methylase: ubiE.
* 2-Polyprenyl-3-methyl-6-methoxy-1,4-benzoquinone <=> 2-Polyprenyl-3-methyl-5-hydroxy-6-methoxy-1,4-benzoquinone. 2-Polyprenyl-3-methyl-6-methoxy-1,4-benzoquinone + Reduced acceptor + Oxygen <=> 2-Polyprenyl-3-methyl-5-hydroxy-6-methoxy-1,4-benzoquinone + Acceptor + H2O (R08775, EC 1.14.13.-). Catalysed by 3-demethoxyubiquinol 3-hydroxylase: ubiF.
* Links Ubiquinol and Ubiquinone. 2 Ubiquinol + Oxygen + 4 H+ <=> 2 Ubiquinone + 2 H2O + 4 H+ (R11325, EC 7.1.1.7). Catalysed by cytochrome bd ubiquinol oxidase subunit I: QY76_05375, QY76_07620; cytochrome bd ubiquinol oxidase subunit II: QY76_05380, QY76_07625.
* meso-2,6-Diaminoheptanedioate <=> UDP-N-acetylmuramoyl-L-alanyl-gamma-D-glutamyl-meso-2,6-diaminopimelate. ATP + UDP-N-acetylmuramoyl-L-alanyl-D-glutamate + meso-2,6-Diaminoheptanedioate <=> ADP + Orthophosphate + UDP-N-acetylmuramoyl-L-alanyl-gamma-D-glutamyl-meso-2,6-diaminopimelate (R02788, EC 6.3.2.13). Catalysed by UDP-N-acetylmuramoyl-L-alanyl-D-glutamate--2,6-diaminopimelate ligase: murE (QY76_17125).
* UDP-N-acetylmuramoyl-L-alanyl-gamma-D-glutamyl-meso-2,6-diaminopimelate <=> UDP-N-acetylmuramoyl-L-alanyl-D-glutamyl-6-carboxy-L-lysyl-D-alanyl-D-alanine. ATP + UDP-N-acetylmuramoyl-L-alanyl-gamma-D-glutamyl-meso-2,6-diaminopimelate + D-Alanyl-D-alanine <=> ADP + Orthophosphate + UDP-N-acetylmuramoyl-L-alanyl-D-glutamyl-6-carboxy-L-lysyl-D-alanyl-D-alanine (R04617, EC 6.3.2.10). Catalysed by UDP-N-acetylmuramoyl-tripeptide--D-alanyl-D-alanine ligase: murF (QY76_17120).
* UDP-N-acetylmuramoyl-L-alanyl-D-glutamyl-6-carboxy-L-lysyl-D-alanyl-D-alanine <=> Undecaprenyl-diphospho-N-acetylmuramoyl-L-alanyl-D-glutamyl-meso-2,6-diaminopimeloyl-D-alanyl-D-alanine. UDP-N-acetylmuramoyl-L-alanyl-D-glutamyl-6-carboxy-L-lysyl-D-alanyl-D-alanine + di-trans,poly-cis-Undecaprenyl phosphate <=> UMP + Undecaprenyl-diphospho-N-acetylmuramoyl-L-alanyl-D-glutamyl-meso-2,6-diaminopimeloyl-D-alanyl-D-alanine (R05630, EC 2.7.8.13). Catalysed by phospho-N-acetylmuramoyl-pentapeptide-transferase: mraY (QY76_17115).
* Undecaprenyl-diphospho-N-acetylmuramoyl-L-alanyl-D-glutamyl-meso-2,6-diaminopimeloyl-D-alanyl-D-alanine <=> Undecaprenyl-diphospho-N-acetylmuramoyl-(N-acetylglucosamine)-L-alanyl-D-glutamyl-meso-2,6-diaminopimeloyl-D-alanyl-D-alanine. Undecaprenyl-diphospho-N-acetylmuramoyl-L-alanyl-D-glutamyl-meso-2,6-diaminopimeloyl-D-alanyl-D-alanine + UDP-N-acetyl-alpha-D-glucosamine <=> Undecaprenyl-diphospho-N-acetylmuramoyl-(N-acetylglucosamine)-L-alanyl-D-glutamyl-meso-2,6-diaminopimeloyl-D-alanyl-D-alanine + UDP (R05032, EC 2.4.1.227). Catalysed by UDP-N-acetylglucosamine--N-acetylmuramyl-(pentapeptide) pyrophosphoryl-undecaprenol N-acetylglucosamine transferase: murG (QY76_17100).
* UDP-glucose <=> D-Glucose 1-phosphate. UDP-glucose + H2O <=> UMP + D-Glucose 1-phosphate (R00287, EC 3.6.1.9). Catalysed by nucleoside triphosphate diphosphatase: mazG.
* Sucrose <=> D-Glucose + D-Fructose. Sucrose + H2O <=> D-Fructose + D-Glucose (R00801, EC 3.2.1.20). Catalysed by alpha-glucosidase: QY76_15415.
* UDP-glucose <=> Cellulose. UDP-glucose + Cellulose <=> UDP + Cellulose (R02889, EC 2.4.1.12). Catalysed by cellulose synthase (UDP-forming): bcsA (QY76_03580).
* Cellobiose <=> D-Glucose. Cellobiose + H2O <=> 2 D-Glucose (R00306, EC 3.2.1.21). Catalysed by beta-glucosidase: QY76_02660, QY76_05995, QY76_08505.
* Cellodextrin <=> Cellobiose. Cellodextrin + (n-2) H2O <=> (n-2) D-Glucose + Cellobiose (R02887, EC 3.2.1.21). Catalysed by beta-glucosidase: QY76_02660, QY76_05995, QY76_08505.
* beta-D-Glucoside <=> D-Glucose. beta-D-Glucoside + H2O <=> D-Glucose + ROH (R03527, EC 3.2.1.21). Catalysed by beta-glucosidase: QY76_02660, QY76_05995, QY76_08505.
* L-Arabinose <=> L-Ribulose (R01761, EC 5.3.1.4). Catalysed by L-arabinose isomerase: QY76_12895.
* Indolepyruvate <=> Indole-3-acetaldehyde. Indolepyruvate <=> Indole-3-acetaldehyde + CO2 (R01974, EC 4.1.1.74). Catalysed by indolepyruvate decarboxylase: QY76_10580.
* 3-Hydroxyanthranilate <=> Cinnavalininate. 2 3-Hydroxyanthranilate + 4 Oxygen <=> Cinnavalininate + 2 Superoxide + 2 Hydrogen peroxide + 2 H+ (R02670, EC 1.11.1.21, 1.11.1.6). Catalysed by catalase: QY76_13115; catalase-peroxidase: QY76_15725.
* Nicotinate D-ribonucleotide <=> Nicotinate. Nicotinate D-ribonucleotide + Diphosphate + ADP + Orthophosphate <=> Nicotinate + 5-Phospho-alpha-D-ribose 1-diphosphate + ATP + H2O + H+ (R01724, EC 6.3.4.21). Catalysed by nicotinate phosphoribosyltransferase: QY76_14050.
* Nicotinate <=> Nicotinamide. Nicotinamide + H2O <=> Nicotinate + Ammonia (R01268, EC 3.5.1.19). Catalysed by nicotinamidase/pyrazinamidase: QY76_12485.
* Nicotinate D-ribonucleotide <=> Deamino-NAD+. Deamino-NAD+ + H2O <=> AMP + Nicotinate D-ribonucleotide (R03004, EC 3.6.1.22, 3.6.1.9). Catalysed by NAD+ diphosphatase: nudC (QY76_01920); nucleoside triphosphate diphosphatase: mazG.
* Nicotinate D-ribonucleotide <=> Nicotinate D-ribonucleoside. Nicotinate D-ribonucleotide + H2O <=> Nicotinate D-ribonucleoside + Orthophosphate (R03346, EC 3.1.3.5). Catalysed by 5'-nucleotidase: QY76_07415; 5'/3'-nucleotidase: surE; 5'-nucleotidase / UDP-sugar diphosphatase: ushA.
* Nicotinate D-ribonucleoside <=> Nicotinate. Nicotinate D-ribonucleoside + Orthophosphate <=> Nicotinate + alpha-D-Ribose 1-phosphate + H+ (R02295, EC 2.4.2.1). Catalysed by purine-nucleoside phosphorylase: QY76_06570, QY76_10225; purine-nucleoside phosphorylase: deoD.
* NAD+ <=> NADP+. ATP + NAD+ <=> ADP + NADP+ (R00104, EC 2.7.1.23). Catalysed by NAD+ kinase: ppnK (QY76_06785).
* NAD+ <=> NADP+. NADPH + NAD+ <=> NADP+ + NADH (R00112, EC 1.6.1.1). Catalysed by NAD(P) transhydrogenase: QY76_03175.
* NAD+ <=> Nicotinamide. NAD+ + Histone N6-acetyl-L-lysine + H2O <=> Nicotinamide + Histone-L-lysine + O-Acetyl-ADP-ribose + H+ (R10633, EC 2.3.1.286). Catalysed by NAD-dependent protein deacetylase/lipoamidase: QY76_09915.
* NAD+ <=> Nicotinamide. NAD+ + Protein N6-acetyl-L-lysine + H2O <=> Nicotinamide + Protein lysine + O-Acetyl-ADP-ribose + H+ (R10634, EC 2.3.1.286). Catalysed by NAD-dependent protein deacetylase/lipoamidase: QY76_09915.
* NAD+ <=> NADP+. NADPH + NAD+ + H+ <=> NADP+ + NADH + H+ (R13176, EC 7.1.1.1). Catalysed by proton-translocating NAD(P)+ transhydrogenase subunit alpha: pntA (QY76_11405); proton-translocating NAD(P)+ transhydrogenase subunit beta: pntB (QY76_11410).
* dGDP <=> dGTP. dGTP + Pyruvate <=> dGDP + Phosphoenolpyruvate (R01858, EC 2.7.1.40). Catalysed by pyruvate kinase: QY76_11020, QY76_12685.
* dGDP <=> dGMP. ATP + dGMP <=> ADP + dGDP (R02090, EC 2.7.4.8). Catalysed by guanylate kinase: QY76_02610.
* dCDP <=> dCMP. ATP + dCMP <=> ADP + dCDP (R01665, EC 2.7.4.25). Catalysed by CMP/dCMP kinase: QY76_09440.
* L-Alanine <=> Pyruvate. L-Alanine + NAD+ + H2O <=> Pyruvate + Ammonia + NADH + H+ (R00396, EC 1.4.1.1). Catalysed by alanine dehydrogenase: QY76_07340.
* L-Alanine <=> D-Alanine (R00401, EC 5.1.1.1). Catalysed by alanine racemase: alr (QY76_01650).
* Formate <=> CO2. Formate + NAD+ <=> H+ + CO2 + NADH (R00519, EC 1.17.1.9). Catalysed by formate dehydrogenase major subunit: QY76_03790, QY76_03795.
* Indole <=> L-Tryptophan. L-Tryptophan + H2O <=> Indole + Pyruvate + Ammonia (R00673, EC 4.1.99.1). Catalysed by tryptophanase: tnaA (QY76_15975).
* Indole <=> L-Tryptophan. L-Serine + Indole <=> L-Tryptophan + H2O (R00674, EC 4.2.1.20). Catalysed by tryptophan synthase alpha chain: QY76_12300; tryptophan synthase beta chain: QY76_12295.
* Pyridoxal phosphate <=> Pyridoxamine phosphate. Pyridoxamine phosphate + H2O + Oxygen <=> Pyridoxal phosphate + Ammonia + Hydrogen peroxide (R00277, EC 1.4.3.5). Catalysed by pyridoxamine 5'-phosphate oxidase: QY76_11655.
* Pyridoxamine phosphate <=> Pyridoxamine. ATP + Pyridoxamine <=> ADP + Pyridoxamine phosphate (R02493, EC 2.7.1.35). Catalysed by pyridoxine kinase: QY76_11645.
* D-Gluconic acid <=> 6-Phospho-D-gluconate. ATP + D-Gluconic acid <=> ADP + 6-Phospho-D-gluconate (R01737, EC 2.7.1.12). Catalysed by gluconokinase: gntK (QY76_02165).
* O-Phospho-L-serine <=> L-Cysteine. O-Phospho-L-serine + Hydrogen sulfide <=> L-Cysteine + Orthophosphate (R07274, EC 2.5.1.47). Catalysed by cysteine synthase: QY76_14560.
* Thiamine <=> Thiamin monophosphate. ATP + Thiamine <=> ADP + Thiamin monophosphate (R02134, EC 2.7.1.89). Catalysed by thiamine kinase: QY76_10860.
* Thymine <=> Thymidine. Thymidine + Orthophosphate <=> Thymine + 2-Deoxy-D-ribose 1-phosphate (R01570, EC 2.4.2.2, 2.4.2.4). Catalysed by thymidine phosphorylase: QY76_00465; purine/pyrimidine-nucleoside phosphorylase: QY76_14885.
* Thymidine <=> dTMP. ATP + Thymidine <=> ADP + dTMP (R01567, EC 2.7.1.21). Catalysed by thymidine kinase: QY76_12400.
* dTTP <=> dTMP. dTTP + H2O <=> dTMP + Diphosphate (R11323, EC 3.6.1.9). Catalysed by nucleoside triphosphate diphosphatase: mazG.
* dTMP <=> Thymine. dTMP + H2O <=> Thymine + 2-Deoxy-D-ribose 1-phosphate (R12956, EC 3.2.2.10). Catalysed by pyrimidine/purine-5'-nucleotide nucleosidase: QY76_16690.
* Thymidine <=> dTMP. dTMP + H2O <=> Thymidine + Orthophosphate (R01569, EC 3.1.3.5, 3.1.3.89). Catalysed by 5'-nucleotidase: QY76_07415; 5'/3'-nucleotidase: surE; 5'-deoxynucleotidase: QY76_08405; 5'-nucleotidase / UDP-sugar diphosphatase: ushA.
* 7,8-Diaminononanoate <=> 8-Amino-7-(carboxyamino)nonanoate. 7,8-Diaminononanoate + CO2 <=> 8-Amino-7-(carboxyamino)nonanoate (R12933, EC 6.3.3.3). Catalysed by dethiobiotin synthetase: bioD, QY76_11525.
* Biotin <=> Biotinyl-5'-AMP. ATP + Biotin <=> Diphosphate + Biotinyl-5'-AMP (R01074, EC 6.3.4.15). Catalysed by BirA family transcriptional regulator, biotin operon repressor / biotin---[acetyl-CoA-carboxylase] ligase: QY76_02000.
* Biotinyl-5'-AMP <=> Holo-[carboxylase]. Biotinyl-5'-AMP + Apo-[carboxylase] <=> AMP + Holo-[carboxylase] (R05145, EC 6.3.4.15). Catalysed by BirA family transcriptional regulator, biotin operon repressor / biotin---[acetyl-CoA-carboxylase] ligase: QY76_02000.
* HCO3- <=> CO2. HCO3- + H+ <=> CO2 + H2O (R10092, EC 4.2.1.1). Catalysed by carbonic anhydrase: QY76_16940.
* Maltose <=> D-Glucose. Maltose + H2O <=> 2 D-Glucose (R00028, EC 3.2.1.20). Catalysed by alpha-glucosidase: QY76_15415.
* S-Adenosyl-L-homocysteine <=> S-Inosyl-L-homocysteine. S-Adenosyl-L-homocysteine + H2O <=> S-Inosyl-L-homocysteine + Ammonia (R00193, EC 3.5.4.28). Catalysed by 5-methylthioadenosine/S-adenosylhomocysteine deaminase: QY76_15280.
* Tetrahydrobiopterin <=> 7,8-Dihydrobiopterin. Tetrahydrobiopterin + NADP+ <=> 7,8-Dihydrobiopterin + NADPH + H+ (R11765, EC 1.5.1.3). Catalysed by dihydrofolate reductase: folA.
* Naringenin <=> Naringenin 7-O-beta-D-glucoside. Naringenin 7-O-beta-D-glucoside + H2O <=> Naringenin + beta-D-Glucose (R13081, EC 3.2.1.21). Catalysed by beta-glucosidase: QY76_02660, QY76_05995, QY76_08505.
* N-Acetylneuraminate <=> N-Acetyl-D-mannosamine. N-Acetylneuraminate <=> N-Acetyl-D-mannosamine + Pyruvate (R01811, EC 4.1.3.3). Catalysed by N-acetylneuraminate lyase: QY76_13035, QY76_15530.
* (S)-4-Hydroxymandelonitrile <=> Dhurrin. Dhurrin + H2O <=> (S)-4-Hydroxymandelonitrile + beta-D-Glucose (R10035, EC 3.2.1.21). Catalysed by beta-glucosidase: QY76_02660, QY76_05995, QY76_08505.
* Galactosylceramide <=> Sulfatide. Sulfatide + H2O <=> Galactosylceramide + Sulfate (R04856, EC 3.1.6.1). Catalysed by arylsulfatase: QY76_04860, QY76_07910, QY76_12995.
* Reduced FMN <=> Prenylated FMNH2. Dimethylallyl phosphate + Reduced FMN <=> Prenylated FMNH2 + Orthophosphate (R11225, EC 2.5.1.129). Catalysed by flavin prenyltransferase: QY76_08320.
* L-Ribulose 5-phosphate <=> L-Ribulose. ATP + L-Ribulose <=> ADP + L-Ribulose 5-phosphate (R02439, EC 2.7.1.16). Catalysed by L-ribulokinase: QY76_12885.
* Trimethylamine <=> Trimethylamine N-oxide. Trimethylamine + 2 Ferricytochrome c + H2O <=> Trimethylamine N-oxide + 2 Ferrocytochrome c + 2 H+ (R02560, EC 1.7.2.3). Catalysed by trimethylamine-N-oxide reductase (cytochrome c): QY76_01405.
* Molybdoenzyme molybdenum cofactor <=> Guanylyl molybdenum cofactor. Molybdoenzyme molybdenum cofactor + GTP <=> Guanylyl molybdenum cofactor + Diphosphate (R11581, EC 2.7.7.77). Catalysed by molybdenum cofactor guanylyltransferase: mobA (QY76_03025).
* Molybdoenzyme molybdenum cofactor <=> Cytidylyl molybdenum cofactor. Molybdoenzyme molybdenum cofactor + CTP <=> Cytidylyl molybdenum cofactor + Diphosphate (R11582, EC 2.7.7.76). Catalysed by molybdenum cofactor cytidylyltransferase: QY76_04660.
* Propanoate <=> Propanoyl-CoA. ATP + Propanoate + CoA <=> AMP + Diphosphate + Propanoyl-CoA (R00925, EC 6.2.1.1). Catalysed by acetyl-CoA synthetase: QY76_01855.
* Propanoate <=> Propanoyl phosphate. ATP + Propanoate <=> ADP + Propanoyl phosphate (R01353, EC 2.7.2.1, 2.7.2.15). Catalysed by acetate kinase: QY76_08365; propionate kinase: QY76_15705.
* D-Tagatose 6-phosphate <=> D-Tagatose 1,6-bisphosphate. D-Tagatose 6-phosphate + ATP <=> D-Tagatose 1,6-bisphosphate + ADP (R03236, EC 2.7.1.11). Catalysed by 6-phosphofructokinase 1: QY76_03335.
* D-Tagatose 1,6-bisphosphate <=> D-Glyceraldehyde 3-phosphate. D-Tagatose 1,6-bisphosphate <=> Glycerone phosphate + D-Glyceraldehyde 3-phosphate (R01069, EC 4.1.2.40). Catalysed by tagatose 1,6-diphosphate aldolase GatY/KbaY: gatY (QY76_07920).
* D-Tagatose 6-phosphate <=> D-Tagatose 1,6-bisphosphate. CTP + D-Tagatose 6-phosphate <=> CDP + D-Tagatose 1,6-bisphosphate (R03237, EC 2.7.1.11). Catalysed by 6-phosphofructokinase 1: QY76_03335.
* D-Tagatose 6-phosphate <=> D-Tagatose 1,6-bisphosphate. UTP + D-Tagatose 6-phosphate <=> UDP + D-Tagatose 1,6-bisphosphate (R03238, EC 2.7.1.11). Catalysed by 6-phosphofructokinase 1: QY76_03335.
* D-Tagatose 6-phosphate <=> D-Tagatose 1,6-bisphosphate. ITP + D-Tagatose 6-phosphate <=> IDP + D-Tagatose 1,6-bisphosphate (R03239, EC 2.7.1.11). Catalysed by 6-phosphofructokinase 1: QY76_03335.
* myo-Inositol 4-phosphate <=> myo-Inositol. myo-Inositol 4-phosphate + H2O <=> myo-Inositol + Orthophosphate (R01186, EC 3.1.3.25). Catalysed by myo-inositol-1(or 4)-monophosphatase: QY76_06255.
* Glycerone <=> Glycerone phosphate. Phosphoenolpyruvate + Glycerone <=> Pyruvate + Glycerone phosphate (R01012, EC 2.7.1.121). Catalysed by phosphoenolpyruvate---glycerone phosphotransferase subunit DhaK: QY76_14635; phosphoenolpyruvate---glycerone phosphotransferase subunit DhaL: QY76_14630.
* Putrescine <=> N-Acetylputrescine. Acetyl-CoA + Putrescine <=> CoA + N-Acetylputrescine (R01154, EC 2.3.1.57). Catalysed by diamine N-acetyltransferase: QY76_14825.
* 3,4-Dihydroxymandelaldehyde <=> 3,4-Dihydroxyphenylethyleneglycol. 3,4-Dihydroxyphenylethyleneglycol + NAD+ <=> 3,4-Dihydroxymandelaldehyde + NADH + H+ (R04880, EC 1.1.1.1). Catalysed by acetaldehyde dehydrogenase / alcohol dehydrogenase: QY76_12395; alcohol dehydrogenase: QY76_16480.
* Creatinine <=> N-Methylhydantoin. Creatinine + H2O <=> N-Methylhydantoin + Ammonia (R02922, EC 3.5.4.21). Catalysed by cytosine/creatinine deaminase: QY76_04215.
* 3'-Phosphoadenylyl sulfate <=> Adenylyl sulfate. 3'-Phosphoadenylyl sulfate + H2O <=> Adenylyl sulfate + Orthophosphate (R00508, EC 3.1.3.7). Catalysed by 3'(2'), 5'-bisphosphate nucleotidase: QY76_01030.
* D-Galactose <=> D-Tagatose (R13545, EC 5.3.1.4). Catalysed by L-arabinose isomerase: QY76_12895.
* Raffinose <=> Sucrose. Raffinose + H2O <=> D-Galactose + Sucrose (R01103, EC 3.2.1.22). Catalysed by alpha-galactosidase: QY76_05300.
* Melibiose <=> D-Glucose. Melibiose + H2O <=> D-Galactose + D-Glucose (R01101, EC 3.2.1.22). Catalysed by alpha-galactosidase: QY76_05300.
* D-Gal alpha 1->6D-Gal alpha 1->6D-Glucose <=> D-Galactose. D-Gal alpha 1->6D-Gal alpha 1->6D-Glucose + H2O <=> D-Galactose + Melibiose (R05549, EC 3.2.1.22). Catalysed by alpha-galactosidase: QY76_05300.
* Raffinose <=> Stachyose. Stachyose + H2O <=> Raffinose + D-Galactose (R03634, EC 3.2.1.22). Catalysed by alpha-galactosidase: QY76_05300.
* sn-Glycerol 3-phosphate <=> Glycerone phosphate. sn-Glycerol 3-phosphate + NAD+ <=> Glycerone phosphate + NADH + H+ (R00842, EC 1.1.1.94). Catalysed by glycerol-3-phosphate dehydrogenase (NAD(P)+): QY76_03300.
* sn-Glycerol 3-phosphate <=> Glycerone phosphate. sn-Glycerol 3-phosphate + NADP+ <=> Glycerone phosphate + NADPH + H+ (R00844, EC 1.1.1.94). Catalysed by glycerol-3-phosphate dehydrogenase (NAD(P)+): QY76_03300.
* sn-Glycerol 3-phosphate <=> Glycerol. ATP + Glycerol <=> ADP + sn-Glycerol 3-phosphate (R00847, EC 2.7.1.30). Catalysed by glycerol kinase: glpK (QY76_03375).
* sn-Glycerol 3-phosphate <=> Glycerone phosphate. sn-Glycerol 3-phosphate + FAD <=> Glycerone phosphate + FADH2 (R00848, EC 1.1.5.3). Catalysed by glycerol-3-phosphate dehydrogenase: glpD (QY76_03920), QY76_05045; glycerol-3-phosphate dehydrogenase subunit B: QY76_05050; glycerol-3-phosphate dehydrogenase subunit C: glpC (QY76_05055).
* sn-Glycerol 3-phosphate <=> 1-Acyl-sn-glycerol 3-phosphate. Acyl phosphate + sn-Glycerol 3-phosphate <=> 1-Acyl-sn-glycerol 3-phosphate + Orthophosphate (R12241, EC 2.3.1.275). Catalysed by acyl phosphate:glycerol-3-phosphate acyltransferase: QY76_00615.
* 1-Organyl-2-lyso-sn-glycero-3-phosphocholine <=> 1-Radyl-2-acyl-sn-glycero-3-phosphocholine. 1-Radyl-2-acyl-sn-glycero-3-phosphocholine + H2O <=> 1-Organyl-2-lyso-sn-glycero-3-phosphocholine + Carboxylate (R07387, EC 3.1.1.4). Catalysed by phospholipase A1/A2: QY76_02190.
* 1,2-Diacyl-sn-glycerol <=> Phosphatidate. ATP + 1,2-Diacyl-sn-glycerol <=> ADP + Phosphatidate (R02240, EC 2.7.1.107). Catalysed by diacylglycerol kinase (ATP): QY76_01735.
* N-Acetyl-D-glucosamine 6-phosphate <=> D-Glucosamine 6-phosphate. N-Acetyl-D-glucosamine 6-phosphate + H2O <=> D-Glucosamine 6-phosphate + Acetate (R02059, EC 3.5.1.25). Catalysed by N-acetylglucosamine-6-phosphate deacetylase: nagA (QY76_07430).
* N-Acetyl-D-glucosamine 6-phosphate <=> N-Acetyl-D-mannosamine 6-phosphate (R02087, EC 5.1.3.9). Catalysed by N-acylglucosamine-6-phosphate 2-epimerase: QY76_00295.
